ELEG2014-04.16 (ImNotaGit/MTA): inositol phosphate metabolism, phospholipases
Organism: an organism or community that the file does not name
3 reactions and 5 genes.

reaction | equation | compartment | EC | gene rule | PMID
1-phosphatidylinositol-4,5-bisphosphate phosphodiesterase | H2O + a 1-phosphatidyl-1D-myo-inositol 4,5-bisphosphate → D-myo-inositol (1,4,5)-trisphosphate + a 1,2-diacylglycerol | nucleus | 3.1.4.11 | (egl-8) or (plc-1) or (plc-2) or (plc-4) or (plc-3) | 15958491, 19747540, 19923421, 19730689, 15194811, 16186564, 18369461
1-phosphatidylinositol-4,5-bisphosphate phosphodiesterase | H2O + a 1-phosphatidyl-1D-myo-inositol 4,5-bisphosphate → D-myo-inositol (1,4,5)-trisphosphate + a 1,2-diacylglycerol | mitochondrion | 3.1.4.11 | plc-3 | 19923421, 19730689, 15194811, 16186564, 18369461
1-phosphatidylinositol-4,5-bisphosphate phosphodiesterase | H2O + a 1-phosphatidyl-1D-myo-inositol 4,5-bisphosphate → D-myo-inositol (1,4,5)-trisphosphate + a 1,2-diacylglycerol | cytosol | 3.1.4.11 | (egl-8) or (plc-2) or (plc-4) | 15958491, 19747540